One subsystem of filtered-Reactions.tbl (DriesClose/Validation-PaRMMoSaHN), a genome-scale metabolic model of an organism or community that the file does not name: 15 reactions and 10 genes.

- ATP + Glucose-1-phosphate ⇌ PPi + ADPglucose in the cytosol. ATP:alpha-D-glucose-1-phosphate adenylyltransferase (EC 2.7.7.27), encoded by NOEMGP_12835 or NOEMGP_12840.
- ADPglucose + glycogen(n-1) → ADP + Glycogen in the cytosol. glycogen synthase (ADPGlc) (EC 2.4.1.21), encoded by NOEMGP_09825.
- Amylose ⇌ Glycogen in the cytosol. 1,4-alpha-glucan branching enzyme (EC 2.4.1.18), encoded by NOEMGP_13535 or NOEMGP_15540.
- Glucose-1-phosphate ⇌ D-glucose-6-phosphate in the cytosol. alpha-D-Glucose 1-phosphate 1,6-phosphomutase (EC 5.4.2.2, 2.7.5.1), encoded by NOEMGP_10765.
- D-glucose-6-phosphate ⇌ D-fructose-6-phosphate in the cytosol. D-glucose-6-phosphate aldose-ketose-isomerase (EC 5.3.1.9), encoded by NOEMGP_13320.
- beta-D-Glucose 6-phosphate ⇌ D-fructose-6-phosphate in the cytosol. beta-D-Glucose 6-phosphate ketol-isomerase (EC 5.3.1.9), encoded by NOEMGP_13320.
- D-glucose-6-phosphate ⇌ beta-D-Glucose 6-phosphate in the cytosol. alpha-D-Glucose 6-phosphate ketol-isomerase (EC 5.3.1.9), encoded by NOEMGP_13320.
- Glucose-1-phosphate ⇌ beta-D-Glucose 6-phosphate in the cytosol. alpha-D-glucose 1,6-phosphomutase (EC 5.4.2.2, 2.7.5.1), encoded by NOEMGP_10765.
- Ribose 1-phosphate ⇌ ribose-5-phosphate in the cytosol. D-Ribose 1,5-phosphomutase (EC 5.4.2.7, 2.7.5.6), encoded by NOEMGP_05600 or NOEMGP_10765.
- alpha-D-Hexose 1-phosphate ⇌ alpha-D-Hexose 6-phosphate in the cytosol. alpha-D-Hexose 1-phosphate 1,6-phosphomutase (EC 5.4.2.2, 2.7.5.1), encoded by NOEMGP_10765.
- branching glycogen → Glycogen in the cytosol. 1,4-alpha-glucan branching enzyme (glycogen -> bglycogen) (EC 2.4.1.18), encoded by NOEMGP_13535 or NOEMGP_15540.
- Ribose 1-phosphate ⇌ alpha-D-Ribose 5-phosphate in the cytosol. D-Ribose 1,5-phosphomutase (EC 5.4.2.7, 2.7.5.6), encoded by NOEMGP_05600 or NOEMGP_10765.
- 6-O-phosphonato-alpha-D-glucopyranose ⇌ 6-O-phosphonato-beta-D-fructofuranose in the cytosol. alpha-D-Glucose 6-phosphate ketol-isomerase (EC 5.3.1.9), encoded by NOEMGP_13320.
- H2O + 4 ATP + 4 Glucose-1-phosphate → 4 ADP + 4 PPi + glycogen(n-1) in the cytosol. rxn90051_c0 (EC 2.4.1.21), encoded by NOEMGP_09825.
- Glycogen + H2O → Maltose + Amylotriose in the extracellular space. debranching enzyme, glycogen α-1,6-glucanohydrolase (EC 3.2.1.68), encoded by NOEMGP_15885 or NOEMGP_18115.

Subsystem: starch biosynthesis